AGORA2 Helicobacter pylori R038b: Fatty acid synthesis
Organism: Helicobacter pylori R038b
99 reactions and 6 genes.
Reactions are grouped by the subsystem they have in other AGORA2 strains.

- 2-methylpropionyl-ACP,isobutyryl-ACP + H+ + Malonyl-[acyl-carrier protein] → 4-methyl-3-oxo-pentanoyl-ACP + acyl carrier protein + CO2 in the cytoplasm. 2-methylpropionyl-ACPmalonyl-[acyl-carrier-protein] C-acyltransferase (decarboxylating) (EC 2.3.1.41), encoded by OUM_RS05890 and OUM_RS03875. MetaNetX MNXR47568.
- 4-methyl-3-oxo-pentanoyl-ACP + H+ + NADPH ⇌ 4-methyl-3-hydroxy-pentanoyl-ACP + NADP+ in the cytoplasm. 4-methyl-3-oxo-pentanoyl-ACPNADP+ oxidoreductase (EC 1.1.1.100), encoded by OUM_RS05015 or OUM_RS05900. MetaNetX MNXR27684.
- 3-methylbutanoyl-ACP,isovaleryl-ACP + H+ + Malonyl-[acyl-carrier protein] → 5-methyl-3-oxo-hexanoyl-ACP + acyl carrier protein + CO2 in the cytoplasm. 3-methylbutanoyl-ACPmalonyl-[acyl-carrier-protein] C-acyltransferase (decarboxylating) (EC 2.3.1.41), encoded by OUM_RS05890 and OUM_RS03875. MetaNetX MNXR47561.
- 5-methyl-3-oxo-hexanoyl-ACP + H+ + NADPH ⇌ 5-methyl-3-hydroxy-hexanoyl-ACP + NADP+ in the cytoplasm. 5-methyl-3-oxo-hexanoyl-ACPNADP+ oxidoreductase (EC 1.1.1.100), encoded by OUM_RS05015 or OUM_RS05900. MetaNetX MNXR27659.
- 5-methyl-3-hydroxy-hexanoyl-ACP → 5-methyl-trans-hex-2-enoyl-ACP + H2O in the cytoplasm. 5-methyl-3-hydroxy-hexanoyl-ACP hydro-lyase (EC 4.2.1.59), no gene assigned. MetaNetX MNXR27660.
- 5-methyl-trans-hex-2-enoyl-ACP + H+ + NADH → 5-methyl-hexanoyl-ACP + NAD+ in the cytoplasm. 5-methyl-trans-hex-2-enoyl-ACPNAD+ oxidoreductase (A-specific) (EC 1.3.1.9), encoded by OUM_RS03840. MetaNetX MNXR27713.
- 5-methyl-hexanoyl-ACP + H+ + Malonyl-[acyl-carrier protein] → 7-methyl-3-oxo-octanoyl-ACP + acyl carrier protein + CO2 in the cytoplasm. 5-methyl-hexanoyl-ACPmalonyl-[acyl-carrier-protein] C-acyltransferase (decarboxylating) (EC 2.3.1.41), encoded by OUM_RS05890 and OUM_RS03875. MetaNetX MNXR47562.
- 7-methyl-3-oxo-octanoyl-ACP + H+ + NADPH ⇌ 7-methyl-3-hydroxy-octanoyl-ACP + NADP+ in the cytoplasm. 7-methyl-3-oxo-octanoyl-ACPNADP+ oxidoreductase (EC 1.1.1.100), encoded by OUM_RS05900 or OUM_RS05015. MetaNetX MNXR27663.
- 7-methyl-3-hydroxy-octanoyl-ACP → 7-methyl-trans-oct-2-enoyl-ACP + H2O in the cytoplasm. 7-methyl-3-hydroxy-octanoyl-ACP hydro-lyase (EC 4.2.1.59), no gene assigned. MetaNetX MNXR27664.
- 7-methyl-trans-oct-2-enoyl-ACP + H+ + NADH → 7-methyl-octanoyl-ACP + NAD+ in the cytoplasm. 7-methyl-trans-oct-2-enoyl-ACPNAD+ oxidoreductase (A-specific) (EC 1.3.1.9), encoded by OUM_RS03840. MetaNetX MNXR27714.
- 7-methyl-octanoyl-ACP + H+ + Malonyl-[acyl-carrier protein] → 9-methyl-3-oxo-decanoyl-ACP + acyl carrier protein + CO2 in the cytoplasm. 7-methyl-octanoyl-ACPmalonyl-[acyl-carrier-protein] C-acyltransferase (decarboxylating) (EC 2.3.1.41), encoded by OUM_RS05890 and OUM_RS03875. MetaNetX MNXR47563.
- 9-methyl-3-oxo-decanoyl-ACP + H+ + NADPH ⇌ 9-methyl-3-hydroxy-decanoyl-ACP + NADP+ in the cytoplasm. 9-methyl-3-oxo-decanoyl-ACPNADP+ oxidoreductase (EC 1.1.1.100), encoded by OUM_RS05900 or OUM_RS05015. MetaNetX MNXR27667.
- 9-methyl-3-hydroxy-decanoyl-ACP → 9-methyl-trans-dec-2-enoyl-ACP + H2O in the cytoplasm. 9-methyl-3-hydroxy-decanoyl-ACP hydro-lyase (EC 4.2.1.59), no gene assigned. MetaNetX MNXR27668.
- 9-methyl-trans-dec-2-enoyl-ACP + H+ + NADH → 9-methyl-decanoyl-ACP + NAD+ in the cytoplasm. 9-methyl-trans-dec-2-enoyl-ACPNAD+ oxidoreductase (A-specific) (EC 1.3.1.9), encoded by OUM_RS03840. MetaNetX MNXR27715.
- 9-methyl-decanoyl-ACP + H+ + Malonyl-[acyl-carrier protein] → 11-methyl-3-oxo-dodecanoyl-ACP + acyl carrier protein + CO2 in the cytoplasm. 9-methyl-decanoyl-ACPmalonyl-[acyl-carrier-protein] C-acyltransferase (decarboxylating) (EC 2.3.1.41), encoded by OUM_RS05890 and OUM_RS03875. MetaNetX MNXR47564.
- 11-methyl-3-oxo-dodecanoyl-ACP + H+ + NADPH ⇌ 11-methyl-3-hydroxy-dodecanoyl-ACP + NADP+ in the cytoplasm. 11-methyl-3-oxo-dodecanoyl-ACPNADP+ oxidoreductase (EC 1.1.1.100), encoded by OUM_RS05900 or OUM_RS05015. MetaNetX MNXR27671.
- 11-methyl-3-hydroxy-dodecanoyl-ACP → 11-methyl-trans-dodec-2-enoyl-ACP + H2O in the cytoplasm. 11-methyl-3-hydroxy-dodecanoyl-ACP hydro-lyase (EC 4.2.1.59), no gene assigned. MetaNetX MNXR27672.
- 11-methyl-trans-dodec-2-enoyl-ACP + H+ + NADH → 11-methyl-dodecanoyl-ACP + NAD+ in the cytoplasm. 11-methyl-trans-dodec-2-enoyl-ACPNAD+ oxidoreductase (A-specific) (EC 1.3.1.9), encoded by OUM_RS03840. MetaNetX MNXR27716.
- 11-methyl-dodecanoyl-ACP + H+ + Malonyl-[acyl-carrier protein] → 13-methyl-3-oxo-tetra-decanoyl-ACP + acyl carrier protein + CO2 in the cytoplasm. 11-methyl-dodecanoyl-ACPmalonyl-[acyl-carrier-protein] C-acyltransferase (decarboxylating) (EC 2.3.1.41), encoded by OUM_RS05890 and OUM_RS03875. MetaNetX MNXR47565.
- 13-methyl-3-oxo-tetra-decanoyl-ACP + H+ + NADPH ⇌ 13-methyl-3-hydroxy-tetra-decanoyl-ACP + NADP+ in the cytoplasm. 13-methyl-3-oxo-tetra-decanoyl-ACPNADP+ oxidoreductase (EC 1.1.1.100), encoded by OUM_RS05900 or OUM_RS05015. MetaNetX MNXR27675.
- 13-methyl-3-hydroxy-tetra-decanoyl-ACP → 13-methyl-trans-tetra-dec-2-enoyl-ACP + H2O in the cytoplasm. 13-methyl-3-hydroxy-tetra-decanoyl-ACP hydro-lyase (EC 4.2.1.59), no gene assigned. MetaNetX MNXR27676.
- 13-methyl-trans-tetra-dec-2-enoyl-ACP + H+ + NADH → 13-methyl-tetra-decanoyl-ACP + NAD+ in the cytoplasm. 13-methyl-trans-tetra-dec-2-enoyl-ACPNAD+ oxidoreductase (A-specific) (EC 1.3.1.9), encoded by OUM_RS03840. MetaNetX MNXR27717.
- 13-methyl-tetra-decanoyl-ACP + H+ + Malonyl-[acyl-carrier protein] → 15-methyl-3-oxo-hexa-decanoyl-ACP + acyl carrier protein + CO2 in the cytoplasm. 13-methyl-tetra-decanoyl-ACPmalonyl-[acyl-carrier-protein] C-acyltransferase (decarboxylating) (EC 2.3.1.41), encoded by OUM_RS03875 and OUM_RS05890. MetaNetX MNXR47566.
- 15-methyl-3-oxo-hexa-decanoyl-ACP + H+ + NADPH ⇌ 15-methyl-3-hydroxy-hexa-decanoyl-ACP + NADP+ in the cytoplasm. 15-methyl-3-oxo-hexa-decanoyl-ACPNADP+ oxidoreductase (EC 1.1.1.100), encoded by OUM_RS05015 or OUM_RS05900. MetaNetX MNXR27679.
- 15-methyl-3-hydroxy-hexa-decanoyl-ACP → 15-methyl-trans-hexa-dec-2-enoyl-ACP + H2O in the cytoplasm. 15-methyl-3-hydroxy-hexa-decanoyl-ACP hydro-lyase (EC 4.2.1.59), no gene assigned. MetaNetX MNXR27680.
- 15-methyl-trans-hexa-dec-2-enoyl-ACP + H+ + NADH → 15-methyl-hexa-decanoyl-ACP + NAD+ in the cytoplasm. 15-methyl-trans-hexa-dec-2-enoyl-ACPNAD+ oxidoreductase (A-specific) (EC 1.3.1.9), encoded by OUM_RS03840. MetaNetX MNXR27718.
- 2-methylbutanoyl-ACP,2-methylbutyryl-ACP + H+ + Malonyl-[acyl-carrier protein] → 4-methyl-3-oxo-hexanoyl-ACP + acyl carrier protein + CO2 in the cytoplasm. 4-methyl-3-oxo-hexanoyl-ACPmalonyl-[acyl-carrier-protein] C-acyltransferase (decarboxylating) (EC 2.3.1.41), encoded by OUM_RS05890 and OUM_RS03875. MetaNetX MNXR47554.
- 4-methyl-3-oxo-hexanoyl-ACP + H+ + NADPH ⇌ 4-methyl-3-hydroxy-hexanoyl-ACP + NADP+ in the cytoplasm. 4-methyl-3-oxo-hexanoyl-ACPNADP+ oxidoreductase (EC 1.1.1.100), encoded by OUM_RS05900 or OUM_RS05015. MetaNetX MNXR27634.
- 4-methyl-3-hydroxy-hexanoyl-ACP → 4-methyl-trans-hex-2-enoyl-ACP + H2O in the cytoplasm. 4-methyl-3-hydroxy-hexanoyl-ACP hydro-lyase (EC 4.2.1.59), no gene assigned. MetaNetX MNXR27635.
- 4-methyl-trans-hex-2-enoyl-ACP + H+ + NADH → 4-methyl-hexanoyl-ACP + NAD+ in the cytoplasm. 4-methyl-trans-hex-2-enoyl-ACPNAD+ oxidoreductase (A-specific) (EC 1.3.1.9), encoded by OUM_RS03840. MetaNetX MNXR27707.
- 4-methyl-hexanoyl-ACP + H+ + Malonyl-[acyl-carrier protein] → 6-methyl-3-oxo-octanoyl-ACP + acyl carrier protein + CO2 in the cytoplasm. 4-methyl-hexanoyl-ACPmalonyl-[acyl-carrier-protein] C-acyltransferase (decarboxylating) (EC 2.3.1.41), encoded by OUM_RS05890 and OUM_RS03875. MetaNetX MNXR47555.
- 6-methyl-3-oxo-octanoyl-ACP + H+ + NADPH ⇌ 6-methyl-3-hydroxy-octanoyl-ACP + NADP+ in the cytoplasm. 6-methyl-3-oxo-octanoyl-ACPNADP+ oxidoreductase (EC 1.1.1.100), encoded by OUM_RS05015 or OUM_RS05900. MetaNetX MNXR27638.
- 6-methyl-3-hydroxy-octanoyl-ACP → 6-methyl-trans-oct-2-enoyl-ACP + H2O in the cytoplasm. 6-methyl-3-hydroxy-octanoyl-ACP hydro-lyase (EC 4.2.1.59), no gene assigned. MetaNetX MNXR27639.
- 6-methyl-trans-oct-2-enoyl-ACP + H+ + NADH → 6-methyl-octanoyl-ACP + NAD+ in the cytoplasm. 6-methyl-trans-oct-2-enoyl-ACPNAD+ oxidoreductase (A-specific) (EC 1.3.1.9), encoded by OUM_RS03840. MetaNetX MNXR27708.
- 6-methyl-octanoyl-ACP + H+ + Malonyl-[acyl-carrier protein] → 8-methyl-3-oxo-decanoyl-ACP + acyl carrier protein + CO2 in the cytoplasm. 6-methyl-octanoyl-ACPmalonyl-[acyl-carrier-protein] C-acyltransferase (decarboxylating) (EC 2.3.1.41), encoded by OUM_RS03875 and OUM_RS05890. MetaNetX MNXR47556.
- 8-methyl-3-oxo-decanoyl-ACP + H+ + NADPH ⇌ 8-methyl-3-hydroxy-decanoyl-ACP + NADP+ in the cytoplasm. 8-methyl-3-oxo-decanoyl-ACPNADP+ oxidoreductase (EC 1.1.1.100), encoded by OUM_RS05900 or OUM_RS05015. MetaNetX MNXR27642.
- 8-methyl-3-hydroxy-decanoyl-ACP → 8-methyl-trans-dec-2-enoyl-ACP + H2O in the cytoplasm. 8-methyl-3-hydroxy-decanoyl-ACP hydro-lyase (EC 4.2.1.59), no gene assigned. MetaNetX MNXR27643.
- 8-methyl-trans-dec-2-enoyl-ACP + H+ + NADH → 8-methyl-decanoyl-ACP + NAD+ in the cytoplasm. 8-methyl-trans-dec-2-enoyl-ACPNAD+ oxidoreductase (A-specific) (EC 1.3.1.9), encoded by OUM_RS03840. MetaNetX MNXR27709.
- 8-methyl-decanoyl-ACP + H+ + Malonyl-[acyl-carrier protein] → 10-methyl-3-oxo-dodecanoyl-ACP + acyl carrier protein + CO2 in the cytoplasm. 8-methyl-decanoyl-ACPmalonyl-[acyl-carrier-protein] C-acyltransferase (decarboxylating) (EC 2.3.1.41), encoded by OUM_RS05890 and OUM_RS03875. MetaNetX MNXR47557.
- 10-methyl-3-oxo-dodecanoyl-ACP + H+ + NADPH ⇌ 10-methyl-3-hydroxy-dodecanoyl-ACP + NADP+ in the cytoplasm. 10-methyl-3-oxo-dodecanoyl-ACPNADP+ oxidoreductase (EC 1.1.1.100), encoded by OUM_RS05015 or OUM_RS05900. MetaNetX MNXR27646.
- 10-methyl-3-hydroxy-dodecanoyl-ACP → 10-methyl-trans-dodec-2-enoyl-ACP + H2O in the cytoplasm. 10-methyl-3-hydroxy-dodecanoyl-ACP hydro-lyase (EC 4.2.1.59), no gene assigned. MetaNetX MNXR27647.
- 10-methyl-trans-dodec-2-enoyl-ACP + H+ + NADH → 10-methyl-dodecanoyl-ACP + NAD+ in the cytoplasm. 10-methyl-trans-dodec-2-enoyl-ACPNAD+ oxidoreductase (A-specific) (EC 1.3.1.9), encoded by OUM_RS03840. MetaNetX MNXR27710.
- 10-methyl-dodecanoyl-ACP + H+ + Malonyl-[acyl-carrier protein] → 12-methyl-3-oxo-tetra-decanoyl-ACP + acyl carrier protein + CO2 in the cytoplasm. 10-methyl-dodecanoyl-ACPmalonyl-[acyl-carrier-protein] C-acyltransferase (decarboxylating) (EC 2.3.1.41), encoded by OUM_RS05890 and OUM_RS03875. MetaNetX MNXR47558.
- 12-methyl-3-oxo-tetra-decanoyl-ACP + H+ + NADPH ⇌ 12-methyl-3-hydroxy-tetra-decanoyl-ACP + NADP+ in the cytoplasm. 12-methyl-3-oxo-tetra-decanoyl-ACPNADP+ oxidoreductase (EC 1.1.1.100), encoded by OUM_RS05900 or OUM_RS05015. MetaNetX MNXR27650.
- 12-methyl-3-hydroxy-tetra-decanoyl-ACP → 12-methyl-trans-tetra-dec-2-enoyl-ACP + H2O in the cytoplasm. 12-methyl-3-hydroxy-tetra-decanoyl-ACP hydro-lyase (EC 4.2.1.59), no gene assigned. MetaNetX MNXR27651.
- 12-methyl-trans-tetra-dec-2-enoyl-ACP + H+ + NADH → 12-methyl-tetra-decanoyl-ACP + NAD+ in the cytoplasm. 12-methyl-trans-tetra-dec-2-enoyl-ACPNAD+ oxidoreductase (A-specific) (EC 1.3.1.9), encoded by OUM_RS03840. MetaNetX MNXR27711.
- 12-methyl-tetra-decanoyl-ACP + H+ + Malonyl-[acyl-carrier protein] → 14-methyl-3-oxo-hexa-decanoyl-ACP + acyl carrier protein + CO2 in the cytoplasm. 12-methyl-tetra-decanoyl-ACPmalonyl-[acyl-carrier-protein] C-acyltransferase (decarboxylating) (EC 2.3.1.41), encoded by OUM_RS05890 and OUM_RS03875. MetaNetX MNXR47559.
- 14-methyl-3-oxo-hexa-decanoyl-ACP + H+ + NADPH ⇌ 14-methyl-3-hydroxy-hexa-decanoyl-ACP + NADP+ in the cytoplasm. 14-methyl-3-oxo-hexa-decanoyl-ACPNADP+ oxidoreductase (EC 1.1.1.100), encoded by OUM_RS05900 or OUM_RS05015. MetaNetX MNXR27654.
- 14-methyl-3-hydroxy-hexa-decanoyl-ACP → 14-methyl-trans-hexa-dec-2-enoyl-ACP + H2O in the cytoplasm. 14-methyl-3-hydroxy-hexa-decanoyl-ACP hydro-lyase (EC 4.2.1.59), no gene assigned. MetaNetX MNXR27655.
- 14-methyl-trans-hexa-dec-2-enoyl-ACP + H+ + NADH → 14-methyl-hexa-decanoyl-ACP + NAD+ in the cytoplasm. 14-methyl-trans-hexa-dec-2-enoyl-ACPNAD+ oxidoreductase (A-specific) (EC 1.3.1.9), encoded by OUM_RS03840. MetaNetX MNXR27712.
- 10-methyl-trans-undec-2-enoyl-ACP + H+ + NADH → 10-methyl-undecanoyl-ACP + NAD+ in the cytoplasm. 10-methyl-trans-undec-2-enoyl-ACPNAD+ oxidoreductase (A-specific) (EC 1.3.1.9), encoded by OUM_RS03840. MetaNetX MNXR27722.
- 10-methyl-undecanoyl-ACP + H+ + Malonyl-[acyl-carrier protein] → 12-methyl-3-oxo-tridecanoyl-ACP + acyl carrier protein + CO2 in the cytoplasm. 10-methyl-undecanoyl-ACPmalonyl-[acyl-carrier-protein] C-acyltransferase (decarboxylating) (EC 2.3.1.41), encoded by OUM_RS05890 and OUM_RS03875. MetaNetX MNXR47572.
- 12-methyl-3-oxo-tridecanoyl-ACP + H+ + NADPH ⇌ 12-methyl-3-hydroxy-tridecanoyl-ACP + NADP+ in the cytoplasm. 12-methyl-3-oxo-tridecanoyl-ACPNADP+ oxidoreductase (EC 1.1.1.100), encoded by OUM_RS05900 or OUM_RS05015. MetaNetX MNXR27700.
- 12-methyl-trans-tridec-2-enoyl-ACP + H+ + NADH → 12-methyl-tridecanoyl-ACP + NAD+ in the cytoplasm. 12-methyl-trans-tridec-2-enoyl-ACPNAD+ oxidoreductase (A-specific) (EC 1.3.1.9), encoded by OUM_RS03840. MetaNetX MNXR27723.
- 12-methyl-tridecanoyl-ACP + H+ + Malonyl-[acyl-carrier protein] → 14-methyl-3-oxo-pentadecanoyl-ACP + acyl carrier protein + CO2 in the cytoplasm. 12-methyl-tridecanoyl-ACPmalonyl-[acyl-carrier-protein] C-acyltransferase (decarboxylating) (EC 2.3.1.41), encoded by OUM_RS03875 and OUM_RS05890. MetaNetX MNXR47573.
- 14-methyl-3-oxo-pentadecanoyl-ACP + H+ + NADPH ⇌ 14-methyl-3-hydroxy-pentadecanoyl-ACP + NADP+ in the cytoplasm. 14-methyl-3-oxo-pentadecanoyl-ACPNADP+ oxidoreductase (EC 1.1.1.100), encoded by OUM_RS05900 or OUM_RS05015. MetaNetX MNXR27704.
- 14-methyl-trans-pentadec-2-enoyl-ACP + H+ + NADH → 14-methyl-pentadecanoyl-ACP + NAD+ in the cytoplasm. 14-methyl-trans-pentadec-2-enoyl-ACPNAD+ oxidoreductase (A-specific) (EC 1.3.1.9), encoded by OUM_RS03840. MetaNetX MNXR27724.
- H+ + NADH + trans-Hexadec-2-enoyl-[acyl-carrier protein] → NAD+ + Palmitoyl-ACP (n-C16:0ACP) in the cytoplasm. enoyl-[acyl-carrier-protein] reductase (NADH) (n-C16:0) (EC 1.3.1.9), encoded by OUM_RS03840. MetaNetX MNXR74372.
- H+ + Malonyl-[acyl-carrier protein] + Palmitoyl-ACP (n-C16:0ACP) → 3-Oxooctadecanoyl-[acyl-carrier protein] + acyl carrier protein + CO2 in the cytoplasm. 3-oxoacyl-[acyl-carrier-protein] synthase (n-C18:0) (EC 2.3.1.41), encoded by OUM_RS05890 and OUM_RS03875. MetaNetX MNXR79893.
- 3-Oxooctadecanoyl-[acyl-carrier protein] + H+ + NADPH ⇌ (R)-3-Hydroxyoctadecanoyl-[acyl-carrier protein] + NADP+ in the cytoplasm. 3-oxoacyl-[acyl-carrier-protein] reductase (n-C18:0) (EC 1.1.1.100), encoded by OUM_RS05015 or OUM_RS05900. MetaNetX MNXR27735.
- H+ + NADH + trans-octadec-2-enoyl-[acyl-carrier protein] → NAD+ + Octadecanoyl-ACP (n-C18:0ACP) in the cytoplasm. enoyl-[acyl-carrier-protein] reductase (NADH) (n-C18:0) (EC 1.3.1.9), encoded by OUM_RS03840. MetaNetX MNXR27738.
- 4-methyl-trans-pent-2-enoyl-ACP + H+ + NADH → 4-methyl-pentanoyl-ACP + NAD+ in the cytoplasm. 4-methyl-trans-pent-2-enoyl-ACPNAD+ oxidoreductase (A-specific) (EC 1.3.1.9), encoded by OUM_RS03840. MetaNetX MNXR27719.
- 4-methyl-pentanoyl-ACP + H+ + Malonyl-[acyl-carrier protein] → 6-methyl-3-oxo-heptanoyl-ACP + acyl carrier protein + CO2 in the cytoplasm. 4-methyl-pentanoyl-ACPmalonyl-[acyl-carrier-protein] C-acyltransferase (decarboxylating) (EC 2.3.1.41), encoded by OUM_RS05890 and OUM_RS03875. MetaNetX MNXR47569.
- 6-methyl-3-oxo-heptanoyl-ACP + H+ + NADPH ⇌ 6-methyl-3-hydroxy-heptanoyl-ACP + NADP+ in the cytoplasm. 6-methyl-3-oxo-heptanoyl-ACPNADP+ oxidoreductase (EC 1.1.1.100), encoded by OUM_RS05900 or OUM_RS05015. MetaNetX MNXR27688.
- 6-methyl-trans-hept-2-enoyl-ACP + H+ + NADH → 6-methyl-heptanoyl-ACP + NAD+ in the cytoplasm. 6-methyl-trans-hept-2-enoyl-ACPNAD+ oxidoreductase (A-specific) (EC 1.3.1.9), encoded by OUM_RS03840. MetaNetX MNXR27720.
- 6-methyl-heptanoyl-ACP + H+ + Malonyl-[acyl-carrier protein] → 8-methyl-3-oxo-nonanoyl-ACP + acyl carrier protein + CO2 in the cytoplasm. 6-methyl-heptanoyl-ACPmalonyl-[acyl-carrier-protein] C-acyltransferase (decarboxylating) (EC 2.3.1.41), encoded by OUM_RS05890 and OUM_RS03875. MetaNetX MNXR47570.
- 8-methyl-3-oxo-nonanoyl-ACP + H+ + NADPH ⇌ 8-methyl-3-hydroxy-nonanoyl-ACP + NADP+ in the cytoplasm. 8-methyl-3-oxo-nonanoyl-ACPNADP+ oxidoreductase (EC 1.1.1.100), encoded by OUM_RS05900 or OUM_RS05015. MetaNetX MNXR27692.
- 8-methyl-trans-non-2-enoyl-ACP + H+ + NADH → 8-methyl-nonanoyl-ACP + NAD+ in the cytoplasm. 8-methyl-trans-non-2-enoyl-ACPNAD+ oxidoreductase (A-specific) (EC 1.3.1.9), encoded by OUM_RS03840. MetaNetX MNXR27721.
- 8-methyl-nonanoyl-ACP + H+ + Malonyl-[acyl-carrier protein] → 10-methyl-3-oxo-undecanoyl-ACP + acyl carrier protein + CO2 in the cytoplasm. 8-methyl-nonanoyl-ACPmalonyl-[acyl-carrier-protein] C-acyltransferase (decarboxylating) (EC 2.3.1.41), encoded by OUM_RS03875 and OUM_RS05890. MetaNetX MNXR47571.
- 10-methyl-3-oxo-undecanoyl-ACP + H+ + NADPH ⇌ 10-methyl-3-hydroxy-undecanoyl-ACP + NADP+ in the cytoplasm. 10-methyl-3-oxo-undecanoyl-ACPNADP+ oxidoreductase (EC 1.1.1.100), encoded by OUM_RS05015 or OUM_RS05900. MetaNetX MNXR27696.
- ATP + CoA + tetradecanoate (n-C14:0) → AMP + Diphosphate + Tetradecanoyl-CoA (n-C14:0CoA) in the cytoplasm. Fatty-Acid- Coenzyme A Ligase (Tetradecanoate) (EC 6.2.1.3), no gene assigned.
- Acetyl-ACP + H+ + Malonyl-[acyl-carrier protein] → acyl carrier protein + Acetoacetyl-ACP + CO2 in the cytoplasm. beta-ketoacyl-ACP synthase (EC 2.3.1.41), encoded by OUM_RS05890 and OUM_RS03875. MetaNetX MNXR83172.
- Acetoacetyl-ACP + H+ + NADPH ⇌ (3R)-3-Hydroxyacyl-[acyl-carrier protein] + NADP+ in the cytoplasm. 3-oxoacyl-[acyl-carrier-protein] reductase (n-C4:0) (EC 1.1.1.100), encoded by OUM_RS05015 or OUM_RS05900 or WP_001160870.1. MetaNetX MNXR74285.
- (3R)-3-Hydroxyacyl-[acyl-carrier protein] → But-2-enoyl-[acyl-carrier protein] + H2O in the cytoplasm. 3-hydroxyacyl-[acyl-carrier-protein] dehydratase (n-C4:0) (EC 4.2.1.59), no gene assigned. MetaNetX MNXR71008.
- But-2-enoyl-[acyl-carrier protein] + H+ + NADH → Butyryl-ACP (n-C4:0ACP) + NAD+ in the cytoplasm. enoyl-[acyl-carrier-protein] reductase (NADH) (n-C4:0) (EC 1.3.1.9), encoded by OUM_RS03840.
- Butyryl-ACP (n-C4:0ACP) + H+ + Malonyl-[acyl-carrier protein] → 3-Oxohexanoyl-[acyl-carrier protein] + acyl carrier protein + CO2 in the cytoplasm. 3-oxoacyl-[acyl-carrier-protein] synthase (n-C6:0) (EC 2.3.1.41), encoded by OUM_RS03875 and OUM_RS05890. MetaNetX MNXR81385.
- 3-Oxohexanoyl-[acyl-carrier protein] + H+ + NADPH ⇌ (R)-3-Hydroxyhexanoyl-[acyl-carrier protein] + NADP+ in the cytoplasm. 3-oxoacyl-[acyl-carrier-protein] reductase (n-C6:0) (EC 1.1.1.100), encoded by OUM_RS05900 or OUM_RS05015 or WP_001160870.1. MetaNetX MNXR68190.
- (R)-3-Hydroxyhexanoyl-[acyl-carrier protein] → H2O + trans-Hex-2-enoyl-[acyl-carrier protein] in the cytoplasm. 3-hydroxyacyl-[acyl-carrier-protein] dehydratase (n-C6:0) (EC 4.2.1.59), no gene assigned. MetaNetX MNXR68177.
- H+ + NADH + trans-Hex-2-enoyl-[acyl-carrier protein] → Hexanoyl-ACP (n-C6:0ACP) + NAD+ in the cytoplasm. enoyl-[acyl-carrier-protein] reductase (NADH) (n-C6:0) (EC 1.3.1.9), encoded by OUM_RS03840. MetaNetX MNXR68780.
- H+ + Hexanoyl-ACP (n-C6:0ACP) + Malonyl-[acyl-carrier protein] → 3-Oxooctanoyl-[acyl-carrier protein] + acyl carrier protein + CO2 in the cytoplasm. 3-oxoacyl-[acyl-carrier-protein] synthase (n-C8:0) (EC 2.3.1.41), encoded by OUM_RS05890 and OUM_RS03875. MetaNetX MNXR81386.
- 3-Oxooctanoyl-[acyl-carrier protein] + H+ + NADPH ⇌ (R)-3-Hydroxyoctanoyl-[acyl-carrier protein] + NADP+ in the cytoplasm. 3-oxoacyl-[acyl-carrier-protein] reductase (n-C8:0) (EC 1.1.1.100), encoded by OUM_RS05900 or OUM_RS05015 or WP_001160870.1. MetaNetX MNXR68191.
- (R)-3-Hydroxyoctanoyl-[acyl-carrier protein] → H2O + trans-Oct-2-enoyl-[acyl-carrier protein] in the cytoplasm. 3-hydroxyacyl-[acyl-carrier-protein] dehydratase (n-C8:0) (EC 4.2.1.59), no gene assigned. MetaNetX MNXR68178.
- H+ + NADH + trans-Oct-2-enoyl-[acyl-carrier protein] → NAD+ + Octanoyl-ACP (n-C8:0ACP) in the cytoplasm. enoyl-[acyl-carrier-protein] reductase (NADH) (n-C8:0) (EC 1.3.1.9), encoded by OUM_RS03840. MetaNetX MNXR68782.
- H+ + Malonyl-[acyl-carrier protein] + Octanoyl-ACP (n-C8:0ACP) → 3-Oxodecanoyl-[acyl-carrier protein] + acyl carrier protein + CO2 in the cytoplasm. 3-oxoacyl-[acyl-carrier-protein] synthase (n-C10:0) (EC 2.3.1.41), encoded by OUM_RS03875 and OUM_RS05890. MetaNetX MNXR81380.
- 3-Oxodecanoyl-[acyl-carrier protein] + H+ + NADPH ⇌ (R)-3-Hydroxydecanoyl-[acyl-carrier protein] + NADP+ in the cytoplasm. 3-oxoacyl-[acyl-carrier-protein] reductase (n-C10:0) (EC 1.1.1.100), encoded by OUM_RS05015 or OUM_RS05900 or WP_001160870.1. MetaNetX MNXR68183.
- (R)-3-Hydroxydecanoyl-[acyl-carrier protein] → H2O + trans-Dec-2-enoyl-[acyl-carrier protein] in the cytoplasm. 3-hydroxyacyl-[acyl-carrier-protein] dehydratase (n-C10:0) (EC 4.2.1.59), no gene assigned. MetaNetX MNXR68167.
- H+ + NADH + trans-Dec-2-enoyl-[acyl-carrier protein] → Decanoyl-ACP (n-C10:0ACP) + NAD+ in the cytoplasm. enoyl-[acyl-carrier-protein] reductase (NADH) (n-C10:0) (EC 1.3.1.9), encoded by OUM_RS03840. MetaNetX MNXR68768.
- Decanoyl-ACP (n-C10:0ACP) + H+ + Malonyl-[acyl-carrier protein] → 3-Oxododecanoyl-[acyl-carrier protein] + acyl carrier protein + CO2 in the cytoplasm. 3-oxoacyl-[acyl-carrier-protein] synthase (n-C12:0) (EC 2.3.1.41), encoded by OUM_RS03875 and OUM_RS05890. MetaNetX MNXR81381.
- 3-Oxododecanoyl-[acyl-carrier protein] + H+ + NADPH ⇌ (R)-3-Hydroxydodecanoyl-[acyl-carrier protein] + NADP+ in the cytoplasm. 3-oxoacyl-[acyl-carrier-protein] reductase (n-C12:0) (EC 1.1.1.100), encoded by OUM_RS05900 or OUM_RS05015 or WP_001160870.1. MetaNetX MNXR68184.
- (R)-3-Hydroxydodecanoyl-[acyl-carrier protein] → H2O + trans-Dodec-2-enoyl-[acyl-carrier protein] in the cytoplasm. 3-hydroxyacyl-[acyl-carrier-protein] dehydratase (n-C12:0) (EC 4.2.1.59), no gene assigned. MetaNetX MNXR68168.
- H+ + NADH + trans-Dodec-2-enoyl-[acyl-carrier protein] → Dodecanoyl-ACP (n-C12:0ACP) + NAD+ in the cytoplasm. enoyl-[acyl-carrier-protein] reductase (NADH) (n-C12:0) (EC 1.3.1.9), encoded by OUM_RS03840. MetaNetX MNXR68770.
- Dodecanoyl-ACP (n-C12:0ACP) + H+ + Malonyl-[acyl-carrier protein] → 3-Oxotetradecanoyl-[acyl-carrier protein] + acyl carrier protein + CO2 in the cytoplasm. 3-oxoacyl-[acyl-carrier-protein] synthase (n-C14:0) (EC 2.3.1.41), encoded by OUM_RS03875 and OUM_RS05890. MetaNetX MNXR81382.
- 3-Oxotetradecanoyl-[acyl-carrier protein] + H+ + NADPH ⇌ (R)-3-Hydroxytetradecanoyl-[acyl-carrier protein] + NADP+ in the cytoplasm. 3-oxoacyl-[acyl-carrier-protein] reductase (n-C14:0) (EC 1.1.1.100), encoded by OUM_RS05900 or OUM_RS05015 or WP_001160870.1. MetaNetX MNXR68185.
- (R)-3-Hydroxytetradecanoyl-[acyl-carrier protein] → H2O + trans-Tetradec-2-enoyl-[acyl-carrier protein] in the cytoplasm. 3-hydroxyacyl-[acyl-carrier-protein] dehydratase (n-C14:0) (EC 4.2.1.59), no gene assigned. MetaNetX MNXR68170.
- H+ + NADH + trans-Tetradec-2-enoyl-[acyl-carrier protein] → Myristoyl-ACP (n-C14:0ACP) + NAD+ in the cytoplasm. enoyl-[acyl-carrier-protein] reductase (NADH) (n-C14:0) (EC 1.3.1.9), encoded by OUM_RS03840. MetaNetX MNXR68773.
- H+ + Malonyl-[acyl-carrier protein] + Myristoyl-ACP (n-C14:0ACP) → 3-Oxohexadecanoyl-[acyl-carrier protein] + acyl carrier protein + CO2 in the cytoplasm. 3-oxoacyl-[acyl-carrier-protein] synthase (n-C16:0) (EC 2.3.1.41), encoded by OUM_RS05890 and OUM_RS03875. MetaNetX MNXR81383.
- 3-Oxohexadecanoyl-[acyl-carrier protein] + H+ + NADPH ⇌ R-3-hydroxypalmitoyl-[acyl-carrier protein] + NADP+ in the cytoplasm. 3-oxoacyl-[acyl-carrier-protein] reductase (n-C16:0) (EC 1.1.1.100), encoded by OUM_RS05900 or OUM_RS05015 or WP_001160870.1. MetaNetX MNXR68186.
- Acetoacetyl-ACP + 23 H+ + 7 Malonyl-[acyl-carrier protein] + 16 NADPH → 7 acyl carrier protein + 7 CO2 + 8 H2O + 16 NADP+ + Octadecanoyl-ACP (n-C18:0ACP) in the cytoplasm. Fatty acid biosynthesis (n-C18:0), no gene assigned.
- 3-Oxostearoyl-ACP + H+ + NADPH → 3-Hydroxystearoyl-ACP + NADP+ in the cytoplasm. Fatty Acid Synthase Polyunsaturated Fatty Acid Biosynthesis (EC 2.3.1.85), encoded by WP_001160870.1. MetaNetX MNXR68187.